Tetrahydrobiopterin metabolism in Escherichia coli 4 0522
Subsystem of AGORA2 Escherichia coli 4 0522, a genome-scale metabolic model of Escherichia coli 4 0522, version 2.01. It holds 3 reactions and 2 genes.

- 6,7-dihydrobiopterin + proton + Nicotinamide adenine dinucleotide - reduced → Nicotinamide adenine dinucleotide + 5,6,7,8-tetrahydrobiopterin in the cytosol. 6, 7-Dihydropteridine Reductase (EC 1.5.1.34), encoded by EC40522_RS14605. MetaNetX MNXR97436.
- GTP + Water → 7,8-dihydroneopterin 3-triphosphate(4-) + Formate + proton in the cytosol. GTP Cyclohydrolase I (EC 3.5.4.16), encoded by 869681.4.1740_1.peg. Rhea 17476; KEGG R00424; MetaNetX MNXR100453.
- 6,7-dihydrobiopterin + proton + Nicotinamide adenine dinucleotide phosphate - reduced → Nicotinamide adenine dinucleotide phosphate + 5,6,7,8-tetrahydrobiopterin in the cytosol. NADPH:6, 7-Dihydropteridine Oxidoreductase Ec:1.5.1.34, encoded by EC40522_RS14605. MetaNetX MNXR105334.

Genes: EC40522_RS14605, 869681.4.1740_1.peg